One carbon pool by folate in an organism or community that the file does not name
Subsystem of SRR9205562.asm1 (Gibbons-Lab/2021_microbiome_course_data), a genome-scale metabolic model of an organism or community that the file does not name. It holds 3 reactions and 4 genes.
The model file names no subsystems; reactions are grouped by the subsystem or pathway that their identifiers have in BiGG, VMH, KEGG or MetaCyc, so a group may be only a fragment of its pathway.

- 7,8-Dihydrofolate + H+ + NADH -> NAD+ + 5,6,7,8-Tetrahydrofolate in the cytosol. Dihydrofolate reductase (NAD+) (EC 1.5.1.3), encoded by k141_44_105.
- S Aminomethyldihydrolipoylprotein CH6NS2X + 5,6,7,8-Tetrahydrofolate -> Dihydrolipolprotein H2S2X + 5,10-Methylenetetrahydrofolate + Ammonium in the cytosol. Glycine cleavage complex (EC 2.1.2.10), encoded by k141_30_99 or (k141_30_99 and k141_95_80).
- N1-(5-Phospho-D-ribosyl)glycinamide + H2O + 5,10-Methenyltetrahydrofolate -> N2-Formyl-N1-(5-phospho-D-ribosyl)glycinamide + 2 H+ + 5,6,7,8-Tetrahydrofolate in the cytosol. FGFT_1, encoded by k141_93_12.